Agrobacterium tumefaciens str. C58 (ModelSEED/ProjectNotebooks): Lysine biosynthesis
Organism: Agrobacterium fabrum str. C58
9 reactions and 9 genes.
The model file names no subsystems; reactions are grouped by the subsystem or pathway that their identifiers have in BiGG, VMH, KEGG or MetaCyc, so a group may be only a fragment of its pathway.

1. rxn03012, EC 3.5.99.-
   L-2-Amino-6-oxopimelate -> H2O + tetrahydrodipicolinate + H+  (cytosol)
   Genes: none (spontaneous)

2. 2,3,4,5-Tetrahydrodipicolinate:NADP+ oxidoreductase, EC 1.3.1.26
   tetrahydrodipicolinate + NADP <-> NADPH + H+ + Dihydrodipicolinate  (cytosol)
   Genes: peg_950

3. Succinyl-CoA:2,3,4,5-tetrahydropyridine-2,6-dicarboxylate, EC 2.3.1.117
   H2O + tetrahydrodipicolinate + Succinyl-CoA <-> N-Succinyl-L-2-amino-6-oxopimelate + CoA  (cytosol)
   Genes: peg_824

4. N-Succinyl-L-2,6-diaminoheptanedioate:2-ocoglytarate, EC 2.6.1.17
   2-Oxoglutarate + N-Succinyl-L-2,6-diaminopimelate <-> N-Succinyl-L-2-amino-6-oxopimelate + L-Glutamate  (cytosol)
   Genes: GAP

5. N-Succinyl-LL-2,6-diaminoheptanedioate amidohydrolase, EC 3.5.1.18
   H2O + N-Succinyl-L-2,6-diaminopimelate <-> Succinate + LL-2,6-Diaminopimelate  (cytosol)
   Genes: peg_823

6. LL-2,6-Diaminoheptanedioate 2-epimerase, EC 5.1.1.7
   LL-2,6-Diaminopimelate <-> meso-2,6-Diaminopimelate  (cytosol)
   Genes: peg_1925

7. meso-2,6-Diaminoheptanedioate carboxy-lyase, EC 4.1.1.20
   meso-2,6-Diaminopimelate + H+ -> CO2 + L-Lysine  (cytosol)
   Genes: peg_2720 or peg_4173

8. UDP-N-acetylmuramoyl-L-alanyl-D-glutamate:meso-2,6-, EC 6.3.2.13
   meso-2,6-Diaminopimelate + UDP-N-acetylmuramoyl-L-alanyl-D-glutamate + ATP -> UDP-N-acetylmuramoyl-L-alanyl-D-gamma-glutamyl-meso-2-6-diaminopimelate + ADP + H+ + Phosphate  (cytosol)
   Genes: peg_467

9. UDP-N-acetylmuramoyl-L-alanyl-D-glutamyl-meso-2,6-, EC 6.3.2.10, 6.3.2.15
   UDP-N-acetylmuramoyl-L-alanyl-D-gamma-glutamyl-meso-2-6-diaminopimelate + Ala-Ala + ATP -> UDP-N-acetylmuramoyl-L-alanyl-D-glutamyl-6-carboxy-L-lysyl-D-alanyl- D-alanine + ADP + H+ + Phosphate  (cytosol)
   Genes: peg_466